palmitate biosynthesis II (type II fatty acid synthase) in an organism or community that the file does not name
Subsystem of Caccovivens_sp944383685_corn_gapFilled_adapted (ParkinsonLab/Chicken_microbiome), a genome-scale metabolic model of an organism or community that the file does not name. It holds 32 reactions and 2 genes.

- H+ + NADH + But-2-enoyl-[acyl-carrier protein] -> NAD + Butyryl-ACP in the cytosol. Butyryl-[acyl-carrier protein]:malonyl-CoA C-acyltransferase(decarboxylating, oxoacyl- and enoyl-reducing) (EC 2.3.1.85, 2.3.1.86), encoded by k141_49_1975_599.
- H+ + Butyryl-ACP + Malonyl-acyl-carrierprotein- -> CO2 + 3-Oxohexanoyl-[acp] + ACP in the cytosol. butyryl-[acyl-carrier protein]:malonyl-[acyl-carrier-protein] C-acyltransferase (decarboxylating) (EC 2.3.1.85, 2.3.1.86), encoded by k141_49_1975_599.
- NADP + D-3-Hydroxyhexanoyl-[acp] <-> H+ + NADPH + 3-Oxohexanoyl-[acp] in the cytosol. (3R)-3-Hydroxyhexanoyl-[acyl-carrier-protein]:NADP+ oxidoreductase (EC 2.3.1.85, 2.3.1.86), encoded by k141_49_1975_599.
- H+ + NADH + (2E)-Dodecenoyl-[acp] -> NAD + Dodecanoyl-ACP in the cytosol. Dodecanoyl-[acyl-carrier protein]:malonyl-CoA C-acyltransferase(decarboxylating, oxoacyl- and enoyl-reducing) (EC 2.3.1.85, 2.3.1.86), encoded by k141_49_1975_599.
- H+ + Dodecanoyl-ACP + Malonyl-acyl-carrierprotein- -> CO2 + 3-oxotetradecanoyl-acp + ACP in the cytosol. dodecanoyl-[acyl-carrier-protein]:malonyl-[acyl-carrier-protein] C-acyltransferase (decarboxylating) (EC 2.3.1.85, 2.3.1.86), encoded by k141_49_1975_599.
- NADP + HMA <-> H+ + NADPH + 3-oxotetradecanoyl-acp in the cytosol. (3R)-3-Hydroxytetradecanoyl-[acyl-carrier-protein]:NADP+ oxidoreductase (EC 2.3.1.85, 2.3.1.86), encoded by k141_49_1975_599.
- H2O + Dodecanoyl-ACP -> H+ + ACP + ddca in the cytosol. Dodecanoyl-[acyl-carrier-protein] hydrolase (EC 3.1.2.21), encoded by k141_157_2031_31.
- D-3-Hydroxyhexanoyl-[acp] <-> H2O + (2E)-Hexenoyl-[acp] in the cytosol. (3R)-3-Hydroxybutanoyl-[acyl-carrier-protein] hydro-lyase (EC 2.3.1.85, 2.3.1.86), encoded by k141_49_1975_599.
- H+ + NADH + (2E)-Hexenoyl-[acp] -> NAD + Hexanoyl-ACP in the cytosol. Hexanoyl-[acyl-carrier protein]:malonyl-CoA C-acyltransferase(decarboxylating, oxoacyl- and enoyl-reducing) (EC 2.3.1.85, 2.3.1.86), encoded by k141_49_1975_599.
- H+ + Hexanoyl-ACP + Malonyl-acyl-carrierprotein- -> CO2 + 3-oxooctanoyl-acp + ACP in the cytosol. hexanoyl-[acyl-carrier protein]:malonyl-[acyl-carrier-protein] C-acyltransferase (decarboxylating) (EC 2.3.1.85, 2.3.1.86), encoded by k141_49_1975_599.
- NADP + (R)-3-Hydroxyoctanoyl-[acyl-carrier protein] <-> H+ + NADPH + 3-oxooctanoyl-acp in the cytosol. (3R)-3-Hydroxyoctanoyl-[acyl-carrier-protein]:NADP+ oxidoreductase (EC 2.3.1.85, 2.3.1.86), encoded by k141_49_1975_599.
- R-3-hydroxypalmitoyl-acyl-carrierprotein- <-> H2O + (2E)-Hexadecenoyl-[acp] in the cytosol. (3R)-3-Hydroxypalmitoyl-[acyl-carrier-protein] hydro-lyase (EC 2.3.1.85, 2.3.1.86), encoded by k141_49_1975_599.
- H+ + NADH + (2E)-Hexadecenoyl-[acp] -> NAD + hexadecanoyl-acp in the cytosol. Hexadecanoyl-[acyl-carrier protein]:malonyl-CoA C-acyltransferase(decarboxylating, oxoacyl- and enoyl-reducing) (EC 2.3.1.85, 2.3.1.86), encoded by k141_49_1975_599.
- (R)-3-Hydroxyoctanoyl-[acyl-carrier protein] -> H2O + (2E)-Octenoyl-[acp] in the cytosol. (3R)-3-Hydroxybutanoyl-[acyl-carrier-protein] hydro-lyase (EC 2.3.1.85, 2.3.1.86), encoded by k141_49_1975_599.
- H+ + NADH + (2E)-Octenoyl-[acp] -> NAD + Octanoyl-ACP in the cytosol. Octanoyl-[acyl-carrier protein]:malonyl-CoA C-acyltransferase(decarboxylating, oxoacyl- and enoyl-reducing) (EC 2.3.1.85, 2.3.1.86), encoded by k141_49_1975_599.
- H+ + Octanoyl-ACP + Malonyl-acyl-carrierprotein- -> CO2 + 3-oxodecanoyl-acp + ACP in the cytosol. Octanoyl-[acyl-carrier protein]:malonyl-[acyl-carrier-protein] C-acyltransferase (decarboxylating) (EC 2.3.1.85, 2.3.1.86), encoded by k141_49_1975_599.
- H+ + NADPH + 3-oxodecanoyl-acp -> NADP + (R)-3-Hydroxydecanoyl-[acyl-carrier protein] in the cytosol. (3R)-3-Hydroxydecanoyl-[acyl-carrier-protein]:NADP+ oxidoreductase (EC 2.3.1.85, 2.3.1.86), encoded by k141_49_1975_599.
- (R)-3-Hydroxydecanoyl-[acyl-carrier protein] <-> H2O + (2E)-Decenoyl-[acp] in the cytosol. (3R)-3-Hydroxybutanoyl-[acyl-carrier-protein] hydro-lyase (EC 2.3.1.85, 2.3.1.86), encoded by k141_49_1975_599.
- H+ + NADH + (2E)-Decenoyl-[acp] -> NAD + Decanoyl-ACP in the cytosol. Decanoyl-[acyl-carrier protein]:malonyl-CoA C-acyltransferase(decarboxylating, oxoacyl- and enoyl-reducing) (EC 2.3.1.85, 2.3.1.86), encoded by k141_49_1975_599.
- H+ + Decanoyl-ACP + Malonyl-acyl-carrierprotein- -> CO2 + 3-oxododecanoyl-acp + ACP in the cytosol. Decanoyl-[acyl-carrier protein]:malonyl-[acyl-carrier-protein] C-acyltransferase (decarboxylating) (EC 2.3.1.85, 2.3.1.86), encoded by k141_49_1975_599.
- NADP + D-3-Hydroxydodecanoyl-[acp] <-> H+ + NADPH + 3-oxododecanoyl-acp in the cytosol. (3R)-3-Hydroxydodecanoyl-[acyl-carrier-protein]:NADP+ oxidoreductase (EC 2.3.1.85, 2.3.1.86), encoded by k141_49_1975_599.
- H2O + Decanoyl-ACP -> H+ + ACP + Decanoate in the cytosol. fatty-acyl-ACP hydrolase (EC 3.1.2.14), no gene assigned.
- H2O + Octanoyl-ACP -> H+ + ACP + octanoate in the cytosol. fatty-acyl-ACP hydrolase (EC 3.1.2.14), no gene assigned.
- HMA <-> H2O + (2E)-Tetradecenoyl-[acp] in the cytosol. (3R)-3-Hydroxypalmitoyl-[acyl-carrier-protein] hydro-lyase (EC 2.3.1.85, 2.3.1.86), encoded by k141_49_1975_599.
- H+ + NADH + (2E)-Tetradecenoyl-[acp] -> NAD + Myristoyl-ACP in the cytosol. Tetradecanoyl-[acyl-carrier protein]:malonyl-CoA C-acyltransferase(decarboxylating, oxoacyl- and enoyl-reducing) (EC 2.3.1.85, 2.3.1.86), encoded by k141_49_1975_599.
- H+ + Myristoyl-ACP + Malonyl-acyl-carrierprotein- -> CO2 + 3-oxohexadecanoyl-acp + ACP in the cytosol. Tetradecanoyl-[acyl-carrier protein]:malonyl-[acyl-carrier-protein] C-acyltransferase (decarboxylating) (EC 2.3.1.85, 2.3.1.86), encoded by k141_49_1975_599.
- NADP + R-3-hydroxypalmitoyl-acyl-carrierprotein- <-> H+ + NADPH + 3-oxohexadecanoyl-acp in the cytosol. (3R)-3-Hydroxypalmitoyl-[acyl-carrier-protein]:NADP+ oxidoreductase (EC 2.3.1.85, 2.3.1.86), encoded by k141_49_1975_599.
- H2O + Myristoyl-ACP -> H+ + ACP + Myristic acid in the cytosol. fatty-acyl-ACP hydrolase (EC 3.1.2.14), no gene assigned.
- NADP + (R)-3-Hydroxybutanoyl-[acyl-carrier protein] <-> H+ + NADPH + Acetoacetyl-ACP in the cytosol. (3R)-3-Hydroxybutanoyl-[acyl-carrier protein]:NADP+ oxidoreductase (EC 2.3.1.85, 2.3.1.86), encoded by k141_49_1975_599.
- H+ + Malonyl-acyl-carrierprotein- + Acetyl-ACP -> CO2 + Acetoacetyl-ACP + ACP in the cytosol. Acyl-[acyl-carrier-protein]:malonyl-[acyl-carrier-protein] C-acyltransferase (decarboxylating) (EC 2.3.1.85, 2.3.1.86), encoded by k141_49_1975_599.
- H2O + Octadecanoyl-ACP -> H+ + ACP + ocdca in the cytosol. fatty-acyl-ACP hydrolase (EC 3.1.2.14), no gene assigned.
- H2O + Stearoyl-[acyl-carrier protein] -> H+ + ACP + ocdca in the cytosol. RXN-9548 (EC 3.1.2.14), no gene assigned.